# Metabolic pathways - Torulaspora globosa (part 3 of 8)
KEGG pathway tgb01100
Organism: Torulaspora globosa (Eukaryotes > Fungi > Ascomycetes > Saccharomycetes)
The steps and any description are KEGG's general ones. This genome's genes are matched to them by orthology.

De novo pyrimidine biosynthesis, glutamine (+ PRPP) => UMP (module M00051, complete in this genome)
1. L-Glutamine <=> Carbamoyl phosphate. 2 ATP + L-Glutamine + HCO3- + H2O <=> 2 ADP + Orthophosphate + L-Glutamate + Carbamoyl phosphate (R00575, EC 6.3.5.5). Catalysed by carbamoyl-phosphate synthase large subunit: HG536_0B03630; carbamoyl-phosphate synthase small subunit: HG536_0D01320; carbamoyl-phosphate synthase / aspartate carbamoyltransferase: HG536_0F01080.
2. Carbamoyl phosphate <=> N-Carbamoyl-L-aspartate. Carbamoyl phosphate + L-Aspartate <=> Orthophosphate + N-Carbamoyl-L-aspartate (R01397, EC 2.1.3.2). Catalysed by carbamoyl-phosphate synthase / aspartate carbamoyltransferase: HG536_0F01080.
3. N-Carbamoyl-L-aspartate <=> (S)-Dihydroorotate. (S)-Dihydroorotate + H2O <=> N-Carbamoyl-L-aspartate (R01993, EC 3.5.2.3). Catalysed by dihydroorotase: HG536_0C05540.
4. (S)-Dihydroorotate <=> Orotate. (S)-Dihydroorotate + Fumarate <=> Orotate + Succinate (R01867, EC 1.3.98.1). Catalysed by dihydroorotate dehydrogenase (fumarate): HG536_0C00200. Alternatively: (S)-Dihydroorotate + Quinone <=> Orotate + Hydroquinone (R01868, EC 1.3.5.2). Catalysed by dihydroorotate dehydrogenase: HG536_0C05260.
5. Orotate + 5-Phospho-alpha-D-ribose 1-diphosphate <=> Orotidine 5'-phosphate. Orotidine 5'-phosphate + Diphosphate <=> Orotate + 5-Phospho-alpha-D-ribose 1-diphosphate (R01870, EC 2.4.2.10). Catalysed by orotate phosphoribosyltransferase: HG536_0H00720.
6. Orotidine 5'-phosphate <=> UMP. Orotidine 5'-phosphate <=> UMP + CO2 (R00965, EC 4.1.1.23). Catalysed by orotidine-5'-phosphate decarboxylase: HG536_0G03640.

C5 isoprenoid biosynthesis, mevalonate pathway (module M00095, complete in this genome)
1. Acetyl-CoA <=> Acetoacetyl-CoA. 2 Acetyl-CoA <=> CoA + Acetoacetyl-CoA (R00238, EC 2.3.1.16, 2.3.1.9). Catalysed by acetyl-CoA C-acetyltransferase: HG536_0H01610; acetyl-CoA acyltransferase 1: HG536_0C00230.
2. Acetoacetyl-CoA + Acetyl-CoA <=> (S)-3-Hydroxy-3-methylglutaryl-CoA. (S)-3-Hydroxy-3-methylglutaryl-CoA + CoA <=> Acetyl-CoA + H2O + Acetoacetyl-CoA (R01978, EC 2.3.3.10). Catalysed by hydroxymethylglutaryl-CoA synthase: HG536_0H00330.
3. (S)-3-Hydroxy-3-methylglutaryl-CoA <=> (R)-Mevalonate. (R)-Mevalonate + CoA + 2 NADP+ <=> (S)-3-Hydroxy-3-methylglutaryl-CoA + 2 NADPH + 2 H+ (R02082, EC 1.1.1.34). Catalysed by hydroxymethylglutaryl-CoA reductase (NADPH): HG536_0C06050.
4. (R)-Mevalonate <=> (R)-5-Phosphomevalonate. ATP + (R)-Mevalonate <=> ADP + (R)-5-Phosphomevalonate (R02245, EC 2.7.1.36). Catalysed by mevalonate kinase: HG536_0A08190.
5. (R)-5-Phosphomevalonate <=> (R)-5-Diphosphomevalonate. ATP + (R)-5-Phosphomevalonate <=> ADP + (R)-5-Diphosphomevalonate (R03245, EC 2.7.4.2). Catalysed by phosphomevalonate kinase: HG536_0D01710.
6. (R)-5-Diphosphomevalonate <=> Isopentenyl diphosphate. ATP + (R)-5-Diphosphomevalonate <=> ADP + Orthophosphate + Isopentenyl diphosphate + CO2 (R01121, EC 4.1.1.33). Catalysed by diphosphomevalonate decarboxylase: HG536_0A09360.
7. Isopentenyl diphosphate <=> Dimethylallyl diphosphate (R01123, EC 5.3.3.2). Catalysed by isopentenyl-diphosphate Delta-isomerase: HG536_0A07100.

Tryptophan biosynthesis, chorismate => tryptophan (module M00023, complete in this genome)
1. Chorismate <=> Anthranilate. Chorismate + Ammonia <=> Anthranilate + Pyruvate + H2O (R00985, EC 4.1.3.27). Catalysed by anthranilate synthase / indole-3-glycerol phosphate synthase: HG536_0G04770; anthranilate synthase component I: HG536_0B05510. Alternatively: Chorismate + L-Glutamine <=> Anthranilate + Pyruvate + L-Glutamate (R00986, EC 4.1.3.27). Catalysed by anthranilate synthase / indole-3-glycerol phosphate synthase: HG536_0G04770; anthranilate synthase component I: HG536_0B05510.
2. Anthranilate <=> N-(5-Phospho-D-ribosyl)anthranilate. N-(5-Phospho-D-ribosyl)anthranilate + Diphosphate <=> Anthranilate + 5-Phospho-alpha-D-ribose 1-diphosphate (R01073, EC 2.4.2.18). Catalysed by anthranilate phosphoribosyltransferase: HG536_0E00790.
3. N-(5-Phospho-D-ribosyl)anthranilate <=> 1-(2-Carboxyphenylamino)-1-deoxy-D-ribulose 5-phosphate (R03509, EC 5.3.1.24). Catalysed by phosphoribosylanthranilate isomerase: HG536_0G02950.
4. 1-(2-Carboxyphenylamino)-1-deoxy-D-ribulose 5-phosphate <=> Indoleglycerol phosphate. 1-(2-Carboxyphenylamino)-1-deoxy-D-ribulose 5-phosphate <=> Indoleglycerol phosphate + CO2 + H2O (R03508, EC 4.1.1.48). Catalysed by anthranilate synthase / indole-3-glycerol phosphate synthase: HG536_0G04770.
5. Indoleglycerol phosphate <=> L-Tryptophan. L-Serine + Indoleglycerol phosphate <=> L-Tryptophan + D-Glyceraldehyde 3-phosphate + H2O (R02722, EC 4.2.1.20). Catalysed by tryptophan synthase: HG536_0D04620.

Glyoxylate cycle (module M00012, complete in this genome)
1. Acetyl-CoA + Oxaloacetate <=> Citrate. Reaction R00351 (HG536_0B06080, HG536_C02985), as in step 1 of module M00009.
2. Citrate <=> cis-Aconitate. Reaction R01325 (HG536_0E05680), as in step 2 of module M00009.
3. cis-Aconitate <=> Isocitrate. Reaction R01900 (HG536_0E05680), as in step 2 of module M00009.
4. Isocitrate <=> Glyoxylate. Isocitrate <=> Succinate + Glyoxylate (R00479, EC 4.1.3.1). Catalysed by isocitrate/methylisocitrate lyase: HG536_0B06200, HG536_0C04950.
5. Acetyl-CoA + Glyoxylate <=> (S)-Malate. (S)-Malate + CoA <=> Acetyl-CoA + H2O + Glyoxylate (R00472, EC 2.3.3.9). Catalysed by malate synthase: HG536_0D03190.
6. (S)-Malate <=> Oxaloacetate. Reaction R00342 (HG536_0A03220, HG536_0E02340, HG536_0G00440), as in step 10 of module M00009.

Pyrimidine deoxyribonucleotide biosynthesis, UDP => dTTP (module M00938, complete in this genome)
1. UDP <=> dUDP. Reaction R02018 (HG536_0A07150, HG536_0C05050, HG536_0E04590), as in step 7 of module M00053.
2. dUDP <=> dUTP. Reaction R02331 (HG536_0G00800), as in step 8 of module M00053.
3. dUTP <=> dUMP. dUTP + H2O <=> dUMP + Diphosphate (R02100, EC 3.6.1.23). Catalysed by dUTP diphosphatase: HG536_0C04220.
4. dUMP <=> dTMP. dUMP + 5,10-Methylenetetrahydrofolate <=> Dihydrofolate + dTMP (R02101, EC 2.1.1.45). Catalysed by thymidylate synthase: HG536_0H02470.
5. dTMP <=> dTDP. ATP + dTMP <=> ADP + dTDP (R02094, EC 2.7.4.9). Catalysed by dTMP kinase: HG536_0G04470.
6. dTDP <=> dTTP. ATP + dTDP <=> ADP + dTTP (R02093, EC 2.7.4.6). Catalysed by nucleoside-diphosphate kinase: HG536_0G00800.

Thiamine biosynthesis, pyridoxal-5P => TMP/thiamine/TPP (module M00898, complete in this genome)
1. Glycine + NAD+ <=> ADP-5-ethyl-4-methylthiazole-2-carboxylate. NAD+ + Glycine + [Protein]-L-cysteine <=> ADP-5-ethyl-4-methylthiazole-2-carboxylate + Nicotinamide + [Protein]-dehydroalanine + 3 H2O (R10685, EC 2.4.2.60). Catalysed by cysteine-dependent adenosine diphosphate thiazole synthase: HG536_0A04825, HG536_0F00230.
2. ADP-5-ethyl-4-methylthiazole-2-carboxylate <=> 2-(2-Carboxy-4-methylthiazol-5-yl)ethyl phosphate. Reaction R10711. No gene is listed for this step.
3. New starting compound: Pyridoxal phosphate <=> 4-Amino-2-methyl-5-(phosphooxymethyl)pyrimidine. Pyridoxal phosphate + L-Histidine <=> 4-Amino-2-methyl-5-(phosphooxymethyl)pyrimidine (R10686). Catalysed by pyrimidine precursor biosynthesis enzyme: HG536_0E04030.
4. 4-Amino-2-methyl-5-(phosphooxymethyl)pyrimidine <=> 4-Amino-5-hydroxymethyl-2-methylpyrimidine diphosphate. ATP + 4-Amino-2-methyl-5-(phosphooxymethyl)pyrimidine <=> ADP + 4-Amino-5-hydroxymethyl-2-methylpyrimidine diphosphate (R04509, EC 2.7.4.7). Catalysed by hydroxymethylpyrimidine/phosphomethylpyrimidine kinase / thiaminase: HG536_0G02750.
5. 4-Amino-5-hydroxymethyl-2-methylpyrimidine diphosphate + 2-(2-Carboxy-4-methylthiazol-5-yl)ethyl phosphate <=> Thiamin monophosphate. 4-Amino-5-hydroxymethyl-2-methylpyrimidine diphosphate + 2-(2-Carboxy-4-methylthiazol-5-yl)ethyl phosphate <=> Thiamin monophosphate + Diphosphate + CO2 (R10712, EC 2.5.1.3). Catalysed by thiamine-phosphate diphosphorylase / hydroxyethylthiazole kinase: HG536_0E05500.
6. Thiamin monophosphate <=> Thiamine. Thiamin monophosphate + H2O <=> Thiamine + Orthophosphate (R02135, EC 3.1.3.1, 3.1.3.2). Catalysed by alkaline phosphatase: HG536_0H01400; acid phosphatase: HG536_0A01890, HG536_0C00210; low molecular weight phosphotyrosine protein phosphatase: HG536_0B02070; repressible acid phosphatase: HG536_0G04860.
7. Thiamine <=> Thiamin diphosphate. ATP + Thiamine <=> AMP + Thiamin diphosphate (R00619, EC 2.7.6.2). Catalysed by thiamine pyrophosphokinase: HG536_0A04970.

Ornithine biosynthesis, glutamate => ornithine (module M00028, complete in this genome)
1. L-Glutamate <=> N-Acetyl-L-glutamate. Acetyl-CoA + L-Glutamate <=> CoA + N-Acetyl-L-glutamate (R00259, EC 2.3.1.1). Catalysed by amino-acid N-acetyltransferase: HG536_0F01820; glutamate N-acetyltransferase / amino-acid N-acetyltransferase: HG536_0G00580.
2. N-Acetyl-L-glutamate <=> N-Acetyl-L-glutamate 5-phosphate. ATP + N-Acetyl-L-glutamate <=> ADP + N-Acetyl-L-glutamate 5-phosphate (R02649, EC 2.7.2.8). Catalysed by N-acetyl-gamma-glutamyl-phosphate reductase / acetylglutamate kinase: HG536_0C05000.
3. N-Acetyl-L-glutamate 5-phosphate <=> N-Acetyl-L-glutamate 5-semialdehyde. N-Acetyl-L-glutamate 5-semialdehyde + Orthophosphate + NADP+ <=> N-Acetyl-L-glutamate 5-phosphate + NADPH + H+ (R03443, EC 1.2.1.38). Catalysed by N-acetyl-gamma-glutamyl-phosphate reductase / acetylglutamate kinase: HG536_0C05000.
4. N-Acetyl-L-glutamate 5-semialdehyde <=> N-Acetylornithine. N-Acetylornithine + 2-Oxoglutarate <=> N-Acetyl-L-glutamate 5-semialdehyde + L-Glutamate (R02283, EC 2.6.1.11). Catalysed by acetylornithine aminotransferase: HG536_0E00370.
5. N-Acetylornithine <=> L-Ornithine. N-Acetylornithine + L-Glutamate <=> L-Ornithine + N-Acetyl-L-glutamate (R02282, EC 2.3.1.35). Catalysed by glutamate N-acetyltransferase / amino-acid N-acetyltransferase: HG536_0G00580.

Guanine ribonucleotide biosynthesis, IMP => GDP,GTP (module M00050, complete in this genome)
1. IMP <=> Xanthosine 5'-phosphate. IMP + NAD+ + H2O <=> Xanthosine 5'-phosphate + NADH + H+ (R01130, EC 1.1.1.205). Catalysed by IMP dehydrogenase: HG536_0C05730.
2. Xanthosine 5'-phosphate <=> GMP. ATP + Xanthosine 5'-phosphate + Ammonia <=> AMP + Diphosphate + GMP (R01230, EC 6.3.5.2). Catalysed by GMP synthase (glutamine-hydrolysing): HG536_0D01750. Alternatively: ATP + Xanthosine 5'-phosphate + L-Glutamine + H2O <=> AMP + Diphosphate + GMP + L-Glutamate (R01231, EC 6.3.5.2). Catalysed by GMP synthase (glutamine-hydrolysing): HG536_0D01750.
3. GMP <=> GDP. ATP + GMP <=> ADP + GDP (R00332, EC 2.7.4.8). Catalysed by guanylate kinase: HG536_0A05930.
4. GDP <=> GTP. ATP + GDP <=> ADP + GTP (R00330, EC 2.7.4.6). Catalysed by nucleoside-diphosphate kinase: HG536_0G00800.

Pyrimidine ribonucleotide biosynthesis, UMP => UDP/UTP,CDP/CTP (module M00052, complete in this genome)
1. UMP <=> UDP. ATP + UMP <=> ADP + UDP (R00158, EC 2.7.4.14). Catalysed by UMP-CMP kinase: HG536_0G00170.
2. UDP <=> UTP. ATP + UDP <=> ADP + UTP (R00156, EC 2.7.4.6). Catalysed by nucleoside-diphosphate kinase: HG536_0G00800.
3. UTP <=> CTP. ATP + UTP + Ammonia <=> ADP + Orthophosphate + CTP (R00571, EC 6.3.4.2). Catalysed by CTP synthase: HG536_0B03830. Alternatively: ATP + UTP + L-Glutamine + H2O <=> ADP + Orthophosphate + CTP + L-Glutamate (R00573, EC 6.3.4.2). Catalysed by CTP synthase: HG536_0B03830.
4. CTP <=> CDP. ATP + CDP <=> ADP + CTP (R00570, EC 2.7.4.6). Catalysed by nucleoside-diphosphate kinase: HG536_0G00800.

C1-unit interconversion, eukaryotes (module M00141, complete in this genome)
1. Tetrahydrofolate <=> 5,10-Methylenetetrahydrofolate. 5,10-Methylenetetrahydrofolate + Glycine + H2O <=> Tetrahydrofolate + L-Serine (R00945, EC 2.1.2.1). Catalysed by glycine hydroxymethyltransferase: HG536_0B06640, HG536_0F02210.
2. 5,10-Methylenetetrahydrofolate <=> 5,10-Methenyltetrahydrofolate. 5,10-Methylenetetrahydrofolate + NADP+ <=> 5,10-Methenyltetrahydrofolate + NADPH (R01220, EC 1.5.1.5). Catalysed by methylenetetrahydrofolate dehydrogenase (NADP+) / methenyltetrahydrofolate cyclohydrolase / formyltetrahydrofolate synthetase: HG536_0D04150, HG536_0E05050. Alternatively: 5,10-Methylenetetrahydrofolate + NAD+ <=> 5,10-Methenyltetrahydrofolate + NADH (R01218, EC 1.5.1.15). Catalysed by methylenetetrahydrofolate dehydrogenase (NAD+): HG536_0H02520.
3. 5,10-Methenyltetrahydrofolate <=> 10-Formyltetrahydrofolate. 5,10-Methenyltetrahydrofolate + H2O <=> 10-Formyltetrahydrofolate + H+ (R01655, EC 3.5.4.9). Catalysed by methylenetetrahydrofolate dehydrogenase (NADP+) / methenyltetrahydrofolate cyclohydrolase / formyltetrahydrofolate synthetase: HG536_0D04150, HG536_0E05050.
4. 10-Formyltetrahydrofolate <=> Tetrahydrofolate. Tetrahydrofolate + Formate + ATP <=> ADP + Orthophosphate + 10-Formyltetrahydrofolate (R00943, EC 6.3.4.3). Catalysed by methylenetetrahydrofolate dehydrogenase (NADP+) / methenyltetrahydrofolate cyclohydrolase / formyltetrahydrofolate synthetase: HG536_0D04150, HG536_0E05050.

Coenzyme A biosynthesis, pantothenate => CoA (module M00120, complete in this genome)
1. Pantothenate <=> D-4'-Phosphopantothenate. ATP + Pantothenate <=> ADP + D-4'-Phosphopantothenate (R03018, EC 2.7.1.33). Catalysed by type II pantothenate kinase: HG536_0B00340.
2. D-4'-Phosphopantothenate <=> (R)-4'-Phosphopantothenoyl-L-cysteine. ATP + D-4'-Phosphopantothenate + L-Cysteine <=> AMP + Diphosphate + (R)-4'-Phosphopantothenoyl-L-cysteine (R04230, EC 6.3.2.51). Catalysed by phosphopantothenate---cysteine ligase (ATP): HG536_0A02130.
3. (R)-4'-Phosphopantothenoyl-L-cysteine <=> Pantetheine 4'-phosphate. (R)-4'-Phosphopantothenoyl-L-cysteine <=> Pantetheine 4'-phosphate + CO2 (R03269, EC 4.1.1.36). Catalysed by phosphopantothenoylcysteine decarboxylase: HG536_0G00390.
4. Pantetheine 4'-phosphate <=> Dephospho-CoA. ATP + Pantetheine 4'-phosphate <=> Diphosphate + Dephospho-CoA (R03035, EC 2.7.7.3). Catalysed by pantetheine-phosphate adenylyltransferase: HG536_0A00400.
5. Dephospho-CoA <=> CoA. ATP + Dephospho-CoA <=> ADP + CoA (R00130, EC 2.7.1.24). Catalysed by dephospho-CoA kinase: HG536_0C00510.

N-glycan precursor trimming (module M00073, complete in this genome)
1. (Glc)3 (GlcNAc)2 (Man)9 (Asn)1 <=> (Glc)2 (GlcNAc)2 (Man)9 (Asn)1. H2O + G00009 <=> beta-D-Glucose + G00171 (R05979, EC 3.2.1.106). Catalysed by mannosyl-oligosaccharide glucosidase: HG536_0D04640.
2. (Glc)2 (GlcNAc)2 (Man)9 (Asn)1 <=> (Glc)1 (GlcNAc)2 (Man)9 (Asn)1. H2O + G00171 <=> D-Glucose + G00010 (R05980, EC 3.2.1.207). Catalysed by mannosyl-oligosaccharide alpha-1,3-glucosidase: HG536_0H03560.
3. (Glc)1 (GlcNAc)2 (Man)9 (Asn)1 <=> (GlcNAc)2 (Man)9 (Asn)1. H2O + G00010 <=> D-Glucose + G00011 (R05981, EC 3.2.1.207). Catalysed by mannosyl-oligosaccharide alpha-1,3-glucosidase: HG536_0H03560.
4. (GlcNAc)2 (Man)9 (Asn)1 <=> (GlcNAc)2 (Man)8 (Asn)1. H2O + G00011 <=> D-Mannose + G10694 (R06722, EC 3.2.1.209). Catalysed by endoplasmic reticulum Man9GlcNAc2 1,2-alpha-mannosidase: HG536_0C06190.
5. (GlcNAc)2 (Man)8 (Asn)1 <=> (GlcNAc)2 (Man)5 (Asn)1. G10694 + 3 H2O <=> G00012 + 3 D-Mannose (R12479, EC 3.2.1.113). Catalysed by mannosyl-oligosaccharide alpha-1,2-mannosidase: HG536_0B06630.

Pantothenate biosynthesis, 2-oxoisovalerate/spermine => pantothenate (module M00913, complete in this genome)
1. 3-Methyl-2-oxobutanoic acid <=> 2-Dehydropantoate. 5,10-Methylenetetrahydrofolate + 3-Methyl-2-oxobutanoic acid + H2O <=> Tetrahydrofolate + 2-Dehydropantoate (R01226, EC 2.1.2.11). Catalysed by 3-methyl-2-oxobutanoate hydroxymethyltransferase: HG536_0A06830.
2. 2-Dehydropantoate <=> (R)-Pantoate. (R)-Pantoate + NADP+ <=> 2-Dehydropantoate + NADPH + H+ (R02472, EC 1.1.1.169). Catalysed by 2-dehydropantoate 2-reductase: HG536_0E03050.
3. New starting compound: Spermine <=> 3-Aminopropanal. Spermine + Oxygen + H2O <=> Spermidine + 3-Aminopropanal + Hydrogen peroxide (R09076, EC 1.5.3.17). Catalysed by polyamine oxidase: HG536_0G01210.
4. 3-Aminopropanal <=> beta-Alanine. 3-Aminopropanal + NAD+ + H2O <=> beta-Alanine + NADH + H+ (R00904, EC 1.2.1.3). Catalysed by aldehyde dehydrogenase (NAD+): HG536_0A02670, HG536_0A03700, HG536_0C05100, HG536_0D01220, HG536_0F04670.
5. (R)-Pantoate + beta-Alanine <=> Pantothenate. ATP + (R)-Pantoate + beta-Alanine <=> AMP + Diphosphate + Pantothenate (R02473, EC 6.3.2.1). Catalysed by pantoate--beta-alanine ligase: HG536_0H02270.

GABA (gamma-Aminobutyrate) shunt (module M00027, complete in this genome)
1. L-Glutamate <=> 4-Aminobutanoate. L-Glutamate <=> 4-Aminobutanoate + CO2 (R00261, EC 4.1.1.15). Catalysed by glutamate decarboxylase: HG536_0H00980.
2. 4-Aminobutanoate <=> Succinate semialdehyde. 4-Aminobutanoate + 2-Oxoglutarate <=> Succinate semialdehyde + L-Glutamate (R01648, EC 2.6.1.19). Catalysed by 4-aminobutyrate aminotransferase / (S)-3-amino-2-methylpropionate transaminase: HG536_0C03980.
3. Succinate semialdehyde <=> Succinate. Succinate semialdehyde + NAD+ + H2O <=> Succinate + NADH + H+ (R00713, EC 1.2.1.16). Catalysed by succinate-semialdehyde dehydrogenase / glutarate-semialdehyde dehydrogenase: HG536_0D02400, HG536_0G03020. Alternatively: Succinate semialdehyde + NADP+ + H2O <=> Succinate + NADPH + H+ (R00714, EC 1.2.1.16, 1.2.1.79). Catalysed by succinate-semialdehyde dehydrogenase / glutarate-semialdehyde dehydrogenase: HG536_0D02400, HG536_0G03020.

Adenine ribonucleotide biosynthesis, IMP => ADP,ATP (module M00049, complete in this genome)
1. IMP <=> N6-(1,2-Dicarboxyethyl)-AMP. GTP + IMP + L-Aspartate <=> GDP + Orthophosphate + N6-(1,2-Dicarboxyethyl)-AMP (R01135, EC 6.3.4.4). Catalysed by adenylosuccinate synthase: HG536_0D00410.
2. N6-(1,2-Dicarboxyethyl)-AMP <=> AMP. N6-(1,2-Dicarboxyethyl)-AMP <=> Fumarate + AMP (R01083, EC 4.3.2.2). Catalysed by adenylosuccinate lyase: HG536_0E01160.
3. AMP <=> ADP. ATP + AMP <=> 2 ADP (R00127, EC 2.7.4.3). Catalysed by adenylate kinase: HG536_0H01980, HG536_0H03010; adenylate kinase: HG536_0B05230.
4. ADP <=> ATP. ATP + NDP <=> ADP + Nucleoside triphosphate (R00331, EC 2.7.4.6). Catalysed by nucleoside-diphosphate kinase: HG536_0G00800.

Assimilatory sulfate reduction, sulfate => H2S (module M00176, complete in this genome)
1. Sulfate <=> Adenylyl sulfate. ATP + Sulfate <=> Diphosphate + Adenylyl sulfate (R00529, EC 2.7.7.4). Catalysed by sulfate adenylyltransferase: HG536_0E04860.
2. Adenylyl sulfate <=> 3'-Phosphoadenylyl sulfate. ATP + Adenylyl sulfate <=> ADP + 3'-Phosphoadenylyl sulfate (R00509, EC 2.7.1.25). Catalysed by adenylylsulfate kinase: HG536_0A04400.
3. 3'-Phosphoadenylyl sulfate <=> Sulfite. Thioredoxin + 3'-Phosphoadenylyl sulfate <=> Thioredoxin disulfide + Sulfite + Adenosine 3',5'-bisphosphate (R02021, EC 1.8.4.8). Catalysed by phosphoadenosine phosphosulfate reductase: HG536_0F00530.
4. Sulfite <=> Hydrogen sulfide. Hydrogen sulfide + 3 NADP+ + 3 H2O <=> Sulfite + 3 NADPH + 3 H+ (R00858, EC 1.8.1.2). Catalysed by sulfite reductase (NADPH) flavoprotein alpha-component: HG536_0C04340; sulfite reductase (NADPH) hemoprotein beta-component: HG536_0C06330.

Glycine cleavage system (module M00621, complete in this genome)
1. Glycine + Lipoylprotein <=> [Protein]-S8-aminomethyldihydrolipoyllysine + CO2 (R03425, EC 1.4.4.2). Catalysed by glycine cleavage system P protein (glycine dehydrogenase): HG536_0A08460.
2. [Protein]-S8-aminomethyldihydrolipoyllysine + Tetrahydrofolate <=> Dihydrolipoylprotein + 5,10-Methylenetetrahydrofolate + Ammonia (R04125, EC 2.1.2.10). Catalysed by glycine cleavage system T protein (aminomethyltransferase): HG536_0C03150.
3. Dihydrolipoylprotein <=> Lipoylprotein. Dihydrolipoylprotein + NAD+ <=> Lipoylprotein + NADH + H+ (R03815, EC 1.8.1.4). Catalysed by dihydrolipoyl dehydrogenase: HG536_0B06450.
4. From the substrate of step 2: Glycine + Tetrahydrofolate <=> Ammonia + 5,10-Methylenetetrahydrofolate. Glycine + Tetrahydrofolate + NAD+ <=> 5,10-Methylenetetrahydrofolate + Ammonia + CO2 + NADH + H+ (R01221, EC 1.4.1.27). Catalysed by glycine cleavage system P protein (glycine dehydrogenase): HG536_0A08460; dihydrolipoyl dehydrogenase: HG536_0B06450; glycine cleavage system T protein (aminomethyltransferase): HG536_0C03150; glycine cleavage system H protein: HG536_0F04450.

Leucine biosynthesis, 2-oxoisovalerate => 2-oxoisocaproate (module M00432, complete in this genome)
1. 3-Methyl-2-oxobutanoic acid + Acetyl-CoA <=> alpha-Isopropylmalate. alpha-Isopropylmalate + CoA <=> Acetyl-CoA + 3-Methyl-2-oxobutanoic acid + H2O (R01213, EC 2.3.3.13). Catalysed by 2-isopropylmalate synthase: HG536_0D03350.
2. alpha-Isopropylmalate => (2R,3S)-3-Isopropylmalate. alpha-Isopropylmalate <=> 2-Isopropylmaleate + H2O (R03968, EC 4.2.1.33). Catalysed by 3-isopropylmalate dehydratase: HG536_0D04470, HG536_0F00100. Then: (2R,3S)-3-Isopropylmalate <=> 2-Isopropylmaleate + H2O (R04001, EC 4.2.1.33). Catalysed by 3-isopropylmalate dehydratase: HG536_0D04470, HG536_0F00100.
3. (2R,3S)-3-Isopropylmalate <=> 4-Methyl-2-oxopentanoate. (2R,3S)-3-Isopropylmalate + NAD+ <=> (2S)-2-Isopropyl-3-oxosuccinate + NADH + H+ (R04426, EC 1.1.1.85). Catalysed by 3-isopropylmalate dehydrogenase: HG536_0C02810. Then: 4-Methyl-2-oxopentanoate + CO2 <=> (2S)-2-Isopropyl-3-oxosuccinate (R01652). Non-enzymatic.

Fatty acid biosynthesis, initiation (module M00082, complete in this genome)
1. Acetyl-CoA <=> Malonyl-CoA. ATP + Acetyl-CoA + HCO3- <=> ADP + Orthophosphate + Malonyl-CoA (R00742, EC 6.4.1.2). Catalysed by acetyl-CoA carboxylase / biotin carboxylase 1: HG536_0A08830.
2. Malonyl-CoA <=> Malonyl-[acyl-carrier protein]. Malonyl-CoA + Acyl-carrier protein <=> CoA + Malonyl-[acyl-carrier protein] (R01626, EC 2.3.1.39, 2.3.1.86). Catalysed by [acyl-carrier-protein] S-malonyltransferase: HG536_0A07440; fatty acid synthase subunit beta, fungi type: HG536_0E02010.
3. From the substrate of step 1: Acetyl-CoA <=> Acetyl-[acyl-carrier protein]. Acetyl-CoA + Acyl-carrier protein <=> CoA + Acetyl-[acyl-carrier protein] (R01624, EC 2.3.1.86). Catalysed by fatty acid synthase subunit beta, fungi type: HG536_0E02010.
4. Acetyl-[acyl-carrier protein] + Malonyl-[acyl-carrier protein] <=> Acetoacetyl-[acp]. Reaction R04355 (HG536_0A08260, HG536_0B03070, HG536_0C04910), as in step 1 of module M00083.

UDP-GlcNAc biosynthesis, eukaryotes, Fru-6P => UDP-GlcNAc (module M00892, complete in this genome)
1. D-Fructose 6-phosphate <=> D-Glucosamine 6-phosphate. L-Glutamine + D-Fructose 6-phosphate <=> L-Glutamate + D-Glucosamine 6-phosphate (R00768, EC 2.6.1.16). Catalysed by glutamine---fructose-6-phosphate transaminase (isomerizing): HG536_0A04080.
2. D-Glucosamine 6-phosphate <=> N-Acetyl-D-glucosamine 6-phosphate. Acetyl-CoA + D-Glucosamine 6-phosphate <=> CoA + N-Acetyl-D-glucosamine 6-phosphate (R02058, EC 2.3.1.4). Catalysed by glucosamine-phosphate N-acetyltransferase: HG536_0B06430.
3. N-Acetyl-D-glucosamine 6-phosphate <=> N-Acetyl-alpha-D-glucosamine 1-phosphate (R08193, EC 5.4.2.3). Catalysed by phosphoacetylglucosamine mutase: HG536_0H04690.
4. N-Acetyl-alpha-D-glucosamine 1-phosphate <=> UDP-N-acetyl-alpha-D-glucosamine. UTP + N-Acetyl-alpha-D-glucosamine 1-phosphate <=> Diphosphate + UDP-N-acetyl-alpha-D-glucosamine (R00416, EC 2.7.7.23). Catalysed by UDP-N-acetylglucosamine/UDP-N-acetylgalactosamine diphosphorylase: HG536_0A02770.

Proline metabolism (module M00972, complete in this genome)
1. L-Ornithine <=> L-Glutamate 5-semialdehyde. L-Ornithine + 2-Oxoglutarate <=> L-Glutamate 5-semialdehyde + L-Glutamate (R00667, EC 2.6.1.13). Catalysed by ornithine--oxo-acid transaminase: HG536_0C05780.
2. L-Glutamate 5-semialdehyde <=> (S)-1-Pyrroline-5-carboxylate. L-Glutamate 5-semialdehyde <=> (S)-1-Pyrroline-5-carboxylate + H2O (R03314). Non-enzymatic.
3. (S)-1-Pyrroline-5-carboxylate <=> L-Proline. L-Proline + NAD+ <=> (S)-1-Pyrroline-5-carboxylate + NADH + H+ (R01248, EC 1.5.1.2). Catalysed by pyrroline-5-carboxylate reductase: HG536_0F00700. Alternatively: L-Proline + NADP+ <=> (S)-1-Pyrroline-5-carboxylate + NADPH + H+ (R01251, EC 1.5.1.2). Catalysed by pyrroline-5-carboxylate reductase: HG536_0F00700.
4. L-Proline <=> (S)-1-Pyrroline-5-carboxylate. L-Proline + Quinone <=> (S)-1-Pyrroline-5-carboxylate + Hydroquinone (R01253, EC 1.5.5.2). Catalysed by proline dehydrogenase: HG536_0C01080.

Serine biosynthesis, glycerate-3P => serine (module M00020, complete in this genome)
1. 3-Phospho-D-glycerate <=> 3-Phosphonooxypyruvate. 3-Phospho-D-glycerate + NAD+ <=> 3-Phosphonooxypyruvate + NADH + H+ (R01513, EC 1.1.1.95). Catalysed by D-3-phosphoglycerate dehydrogenase / 2-oxoglutarate reductase: HG536_0C05230.
2. 3-Phosphonooxypyruvate <=> O-Phospho-L-serine. O-Phospho-L-serine + 2-Oxoglutarate <=> 3-Phosphonooxypyruvate + L-Glutamate (R04173, EC 2.6.1.52). Catalysed by phosphoserine aminotransferase: HG536_0H03970.
3. O-Phospho-L-serine <=> L-Serine. O-Phospho-L-serine + H2O <=> L-Serine + Orthophosphate (R00582, EC 3.1.3.3). Catalysed by phosphoserine phosphatase: HG536_0E05140.

Phenylalanine biosynthesis, chorismate => phenylpyruvate => phenylalanine (module M00024, complete in this genome)
1. Chorismate <=> Prephenate (R01715, EC 5.4.99.5). Catalysed by chorismate mutase: HG536_0B02300.
2. Prephenate <=> Phenylpyruvate. Prephenate <=> Phenylpyruvate + H2O + CO2 (R01373, EC 4.2.1.51). Catalysed by prephenate dehydratase: HG536_0E02500.
3. Phenylpyruvate <=> L-Phenylalanine. L-Phenylalanine + 2-Oxoglutarate <=> Phenylpyruvate + L-Glutamate (R00694, EC 2.6.1.1, 2.6.1.5, 2.6.1.57, 2.6.1.9). Catalysed by histidinol-phosphate aminotransferase: HG536_0B03110; aromatic amino acid aminotransferase I / 2-aminoadipate transaminase: HG536_0D05130; aromatic amino acid aminotransferase II: HG536_0G04140; aspartate aminotransferase, cytoplasmic: HG536_0A03510; aspartate aminotransferase, mitochondrial: HG536_0A04060.

Tyrosine biosynthesis, chorismate => HPP => tyrosine (module M00025, complete in this genome)
1. Chorismate <=> Prephenate. Reaction R01715 (HG536_0B02300), as in step 1 of module M00024.
2. Prephenate <=> 3-(4-Hydroxyphenyl)pyruvate. Prephenate + NADP+ <=> 3-(4-Hydroxyphenyl)pyruvate + CO2 + NADPH + H+ (R01730, EC 1.3.1.13). Catalysed by prephenate dehydrogenase (NADP+): HG536_0A06950.
3. 3-(4-Hydroxyphenyl)pyruvate <=> L-Tyrosine. L-Tyrosine + 2-Oxoglutarate <=> 3-(4-Hydroxyphenyl)pyruvate + L-Glutamate (R00734, EC 2.6.1.1, 2.6.1.5, 2.6.1.57, 2.6.1.9). Catalysed by histidinol-phosphate aminotransferase: HG536_0B03110; aromatic amino acid aminotransferase I / 2-aminoadipate transaminase: HG536_0D05130; aromatic amino acid aminotransferase II: HG536_0G04140; aspartate aminotransferase, cytoplasmic: HG536_0A03510; aspartate aminotransferase, mitochondrial: HG536_0A04060.

C10-C20 isoprenoid biosynthesis, non-plant eukaryotes (module M00367, complete in this genome)
1. Dimethylallyl diphosphate + Isopentenyl diphosphate <=> Geranyl diphosphate. Dimethylallyl diphosphate + Isopentenyl diphosphate <=> Diphosphate + Geranyl diphosphate (R01658, EC 2.5.1.1). Catalysed by farnesyl diphosphate synthase: HG536_0B03420; geranylgeranyl diphosphate synthase, type III: HG536_0D01100.
2. Geranyl diphosphate + Isopentenyl diphosphate <=> trans,trans-Farnesyl diphosphate. Geranyl diphosphate + Isopentenyl diphosphate <=> Diphosphate + trans,trans-Farnesyl diphosphate (R02003, EC 2.5.1.10). Catalysed by farnesyl diphosphate synthase: HG536_0B03420; geranylgeranyl diphosphate synthase, type III: HG536_0D01100.
3. trans,trans-Farnesyl diphosphate + Isopentenyl diphosphate <=> Geranylgeranyl diphosphate. trans,trans-Farnesyl diphosphate + Isopentenyl diphosphate <=> Diphosphate + Geranylgeranyl diphosphate (R02061, EC 2.5.1.29). Catalysed by geranylgeranyl diphosphate synthase, type III: HG536_0D01100.

Proline biosynthesis, glutamate => proline (module M00015, complete in this genome)
1. L-Glutamate <=> L-Glutamyl 5-phosphate. ATP + L-Glutamate <=> ADP + L-Glutamyl 5-phosphate (R00239, EC 2.7.2.11). Catalysed by glutamate 5-kinase: HG536_0E03210.
2. L-Glutamyl 5-phosphate <=> L-Glutamate 5-semialdehyde. L-Glutamate 5-semialdehyde + Orthophosphate + NADP+ <=> L-Glutamyl 5-phosphate + NADPH + H+ (R03313, EC 1.2.1.41). Catalysed by glutamate-5-semialdehyde dehydrogenase: HG536_0F03960.
3. L-Glutamate 5-semialdehyde <=> (S)-1-Pyrroline-5-carboxylate. L-Glutamate 5-semialdehyde <=> (S)-1-Pyrroline-5-carboxylate + H2O (R03314). Non-enzymatic.
4. (S)-1-Pyrroline-5-carboxylate <=> L-Proline. Reaction R01251 (HG536_0F00700), as in step 3 of module M00972.

Acylglycerol degradation (module M00098, complete in this genome)
1. Triacylglycerol <=> 1,2-Diacyl-sn-glycerol. Triacylglycerol + H2O <=> 1,2-Diacyl-sn-glycerol + Fatty acid (R02250, EC 3.1.1.3). Catalysed by triacylglycerol lipase: HG536_0B01190; TAG lipase / steryl ester hydrolase / phospholipase A2 / LPA acyltransferase: HG536_0H02340; TAG lipase / lysophosphatidylethanolamine acyltransferase: HG536_0A00220; lipase ATG15: HG536_0A09080.
2. 1,2-Diacyl-sn-glycerol <=> 1-Acylglycerol. 1,2-Diacyl-sn-glycerol + H2O <=> 1-Acylglycerol + Fatty acid (R02687, EC 3.1.1.3). Catalysed by triacylglycerol lipase: HG536_0B01190; TAG lipase / steryl ester hydrolase / phospholipase A2 / LPA acyltransferase: HG536_0H02340; TAG lipase / lysophosphatidylethanolamine acyltransferase: HG536_0A00220; lipase ATG15: HG536_0A09080.
3. 1-Acylglycerol <=> Glycerol. 1-Acylglycerol + H2O <=> Glycerol + Fatty acid (R01351, EC 3.1.1.23). Catalysed by acylglycerol lipase: HG536_0A04220.

UDP-Glc biosynthesis, Glc => UDP-Glc (module M00549, complete in this genome)
1. alpha-D-Glucose <=> alpha-D-Glucose 6-phosphate. Reaction R01786 (HG536_0B00500, HG536_0D06110), as in step 1 of module M00001.
